Valine, leucine, and isoleucine metabolism in an organism or community that the file does not name
Subsystem of Aliivibrio_sp_A24_bc68_testmultiplegenomes (TheMEMOLab/SalmonMicrobialGenomeAtlas_SMGA), a genome-scale metabolic model of an organism or community that the file does not name. It holds 16 reactions and 16 genes.

reaction | equation | compartment | EC | gene rule | PMID
(R)-2,3-Dihydroxy-3-methylpentanoate:NADP+ oxidoreductase | (R)-2,3-Dihydroxy-3-methylpentanoate + NADP+ <=> (R)-3-Hydroxy-3-methyl-2-oxopentanoate + H+ + NADPH | cytosol | - | Aliivibrio_sp._A24_bc68__testmultiplegenomes.RAST.CDS.109 | -
dihydroxy-acid dehydratase (2,3-dihydroxy-3-methylbutanoate) | (R)-2,3-Dihydroxy-3-methylbutanoate => 3-methyl-2-oxobutanoate + H2O | cytosol | 4.2.1.9 | Aliivibrio_sp._A24_bc68__testmultiplegenomes.RAST.CDS.79 | -
3-methyl-2-oxobutanoate synthase | 3-Carboxy-3-hydroxy-4-methylpentanoate + CoA + H+ <=> 3-methyl-2-oxobutanoate + Acetyl-CoA + H2O | cytosol | - | Aliivibrio_sp._A24_bc68__testmultiplegenomes.RAST.CDS.2585 | -
Valine-pyruvate aminotransferase, reversible | Pyruvate + L-valine <=> 3-methyl-2-oxobutanoate + L-alanine | cytosol | 2.6.1.66 | Aliivibrio_sp._A24_bc68__testmultiplegenomes.RAST.CDS.48 | -
Dihydroxy-acid dehydratase (2,3-dihydroxy-3-methylpentanoate) | (R)-2,3-Dihydroxy-3-methylpentanoate => 3-methyl-2-oxopentanoate + H2O | cytosol | 4.2.1.9 | Aliivibrio_sp._A24_bc68__testmultiplegenomes.RAST.CDS.79 | -
3 hydroxyisobutyrate dehydrogenase | 3-hydroxy-2-methylpropanoate + NAD+ => 2-methyl-3-oxopropanoate + H+ + NADH | cytosol | - | Aliivibrio_sp._A24_bc68__testmultiplegenomes.RAST.CDS.799 or Aliivibrio_sp._A24_bc68__testmultiplegenomes.RAST.CDS.38 | -
(2R,3S)-3-methylmalate:NAD+ oxidoreductase | D-erythro-3-Methylmalate + NAD+ => 2-Oxobutanoate + CO2 + NADH | cytosol | - | Aliivibrio_sp._A24_bc68__testmultiplegenomes.RAST.CDS.2586 | -
(S)-2-Aceto-2-hydroxybutanoate pyruvate-lyase (carboxylating) | 2-Oxobutanoate + Hydroxy ethyl Thiamin diphosphate <=> (S)-2-Aceto-2-hydroxybutanoate + Thiamine diphosphate | cytosol | - | (Aliivibrio_sp._A24_bc68__testmultiplegenomes.RAST.CDS.355 or Aliivibrio_sp._A24_bc68__testmultiplegenomes.RAST.CDS.81) and (Aliivibrio_sp._A24_bc68__testmultiplegenomes.RAST.CDS.356 or Aliivibrio_sp._A24_bc68__testmultiplegenomes.RAST.CDS.80) | -
pyruvatethiamin diphosphate acetaldehydetransferase | H+ + Pyruvate + Thiamine diphosphate => CO2 + Hydroxy ethyl Thiamin diphosphate | cytosol | - | ((Aliivibrio_sp._A24_bc68__testmultiplegenomes.RAST.CDS.356 or Aliivibrio_sp._A24_bc68__testmultiplegenomes.RAST.CDS.80) and (Aliivibrio_sp._A24_bc68__testmultiplegenomes.RAST.CDS.355 or Aliivibrio_sp._A24_bc68__testmultiplegenomes.RAST.CDS.81)) or Aliivibrio_sp._A24_bc68__testmultiplegenomes.RAST.CDS.436 | -
Lipoamide synthase | S-Acetyldihydrolipoamide + Thiamine diphosphate => Hydroxy ethyl Thiamin diphosphate + lipoamide | cytosol | - | Aliivibrio_sp._A24_bc68__testmultiplegenomes.RAST.CDS.436 | -
3-isopropylmalate dehydrogenase (EC 1.1.1.85) | 3-Carboxy-2-hydroxy-4-methylpentanoate + NAD+ <=> 3-Carboxy-4-methyl-2-oxopentanoate + H+ + NADH | cytosol | - | Aliivibrio_sp._A24_bc68__testmultiplegenomes.RAST.CDS.2586 | -
3-isopropylmalate dehydratase | 3-Carboxy-2-hydroxy-4-methylpentanoate <=> 2-Isopropylmaleate + H2O | cytosol | 4.2.1.33 | Aliivibrio_sp._A24_bc68__testmultiplegenomes.RAST.CDS.2588 or (Aliivibrio_sp._A24_bc68__testmultiplegenomes.RAST.CDS.2588 and Aliivibrio_sp._A24_bc68__testmultiplegenomes.RAST.CDS.2587) or Aliivibrio_sp._A24_bc68__testmultiplegenomes.RAST.CDS.2587 | -
2-isopropylmalate hydratase | 2-Isopropylmaleate + H2O <=> 3-Carboxy-3-hydroxy-4-methylpentanoate | cytosol | 4.2.1.33 | Aliivibrio_sp._A24_bc68__testmultiplegenomes.RAST.CDS.2588 or (Aliivibrio_sp._A24_bc68__testmultiplegenomes.RAST.CDS.2587 and Aliivibrio_sp._A24_bc68__testmultiplegenomes.RAST.CDS.2588) or Aliivibrio_sp._A24_bc68__testmultiplegenomes.RAST.CDS.2587 | -
ketol-acid reductoisomerase (2,3-dihydroxy-3-methylbutanoate) | (R)-2,3-Dihydroxy-3-methylbutanoate + NADP+ <=> (S)-2-Acetolactate + H+ + NADPH | cytosol | 1.1.1.383, 1.1.1.86 | Aliivibrio_sp._A24_bc68__testmultiplegenomes.RAST.CDS.109 | -
ketol-acid reductoisomerase (2,3-dihydroxy-3-methylbutanoate) | (R)-2,3-Dihydroxy-3-methylbutanoate + NADP+ <=> 2-Oxo-3-hydroxyisovalerate + H+ + NADPH | cytosol | - | Aliivibrio_sp._A24_bc68__testmultiplegenomes.RAST.CDS.109 | -
2-Methylacetyl-CoA thiolase | 2-methylacetoacetyl-CoA(4-) + CoA => Acetyl-CoA + Propanoyl-CoA | cytosol | 2.3.1.16, 2.3.1.9 | Aliivibrio_sp._A24_bc68__testmultiplegenomes.RAST.CDS.798 or Aliivibrio_sp._A24_bc68__testmultiplegenomes.RAST.CDS.39 | -

Genes: Aliivibrio_sp._A24_bc68__testmultiplegenomes.RAST.CDS.109, Aliivibrio_sp._A24_bc68__testmultiplegenomes.RAST.CDS.2585, Aliivibrio_sp._A24_bc68__testmultiplegenomes.RAST.CDS.355, Aliivibrio_sp._A24_bc68__testmultiplegenomes.RAST.CDS.81, Aliivibrio_sp._A24_bc68__testmultiplegenomes.RAST.CDS.356, Aliivibrio_sp._A24_bc68__testmultiplegenomes.RAST.CDS.80, Aliivibrio_sp._A24_bc68__testmultiplegenomes.RAST.CDS.436, Aliivibrio_sp._A24_bc68__testmultiplegenomes.RAST.CDS.79, Aliivibrio_sp._A24_bc68__testmultiplegenomes.RAST.CDS.799, Aliivibrio_sp._A24_bc68__testmultiplegenomes.RAST.CDS.38, Aliivibrio_sp._A24_bc68__testmultiplegenomes.RAST.CDS.2586, Aliivibrio_sp._A24_bc68__testmultiplegenomes.RAST.CDS.2588, Aliivibrio_sp._A24_bc68__testmultiplegenomes.RAST.CDS.2587, Aliivibrio_sp._A24_bc68__testmultiplegenomes.RAST.CDS.798, Aliivibrio_sp._A24_bc68__testmultiplegenomes.RAST.CDS.39, Aliivibrio_sp._A24_bc68__testmultiplegenomes.RAST.CDS.48